Pathway: Glycerolipid metabolism - Staphylococcus aureus subsp. aureus TCH60
KEGG pathway suq00561
Organism: Staphylococcus aureus subsp. aureus TCH60 (Prokaryotes > Bacteria > Bacilli > Staphylococcus)
Derived from the reference map by orthology, which does not show that the pathway is active here.
Class: Metabolism > Lipid metabolism

[Acylglycerol degradation (module M00098, partly present)]
1) Triacylglycerol => 1,2-Diacyl-sn-glycerol. Triacylglycerol + H2O <=> 1,2-Diacyl-sn-glycerol + Fatty acid (R02250, EC 3.1.1.3). Catalysed by triacylglycerol lipase: HMPREF0772_10175, HMPREF0772_10515.
2) 1,2-Diacyl-sn-glycerol => 1-Acylglycerol. 1,2-Diacyl-sn-glycerol + H2O <=> 1-Acylglycerol + Fatty acid (R02687, EC 3.1.1.3). Catalysed by triacylglycerol lipase: HMPREF0772_10175, HMPREF0772_10515.
3) 1-Acylglycerol => Glycerol. Reaction R01351. No gene is listed for this step.

[Further reactions]
- 1-Acyl-sn-glycerol 3-phosphate => Phosphatidate. Phosphatidate + CoA <=> 1-Acyl-sn-glycerol 3-phosphate + Acyl-CoA (R02241, EC 2.3.1.51). Catalysed by 1-acyl-sn-glycerol-3-phosphate acyltransferase: HMPREF0772_11426.
- Glycerol => sn-Glycerol 3-phosphate. ATP + Glycerol <=> ADP + sn-Glycerol 3-phosphate (R00847, EC 2.7.1.30). Catalysed by glycerol kinase: glpK (HMPREF0772_11927).
- Acyl phosphate + sn-Glycerol 3-phosphate => 1-Acyl-sn-glycerol 3-phosphate. Acyl phosphate + sn-Glycerol 3-phosphate <=> 1-Acyl-sn-glycerol 3-phosphate + Orthophosphate (R12241, EC 2.3.1.275). Catalysed by acyl phosphate:glycerol-3-phosphate acyltransferase: plsY (HMPREF0772_11856).
- 1,2-Diacyl-sn-glycerol => Phosphatidate. ATP + 1,2-Diacyl-sn-glycerol <=> ADP + Phosphatidate (R02240, EC 2.7.1.107). Catalysed by diacylglycerol kinase (ATP): HMPREF0772_11245.
- 1,2-Diacyl-sn-glycerol => 3-D-Glucosyl-1,2-diacylglycerol. UDP-glucose + 1,2-Diacyl-sn-glycerol <=> UDP + 3-D-Glucosyl-1,2-diacylglycerol (R02689, EC 2.4.1.315). Catalysed by processive 1,2-diacylglycerol beta-glucosyltransferase: HMPREF0772_12217.
- 3-D-Glucosyl-1,2-diacylglycerol => Diglucosyldiacylglycerol. 3-D-Glucosyl-1,2-diacylglycerol + UDP-glucose <=> Diglucosyldiacylglycerol + UDP (R04377, EC 2.4.1.315). Catalysed by processive 1,2-diacylglycerol beta-glucosyltransferase: HMPREF0772_12217.
- Diglucosyldiacylglycerol => Glycerophosphoglycoglycerolipid. Phosphatidylglycerol + Diglucosyldiacylglycerol <=> 1,2-Diacyl-sn-glycerol + Glycerophosphoglycoglycerolipid (R05081, EC 2.7.8.20). Catalysed by lipoteichoic acid synthase: ltaS (HMPREF0772_12468).
- alpha-Kojibiosyldiacylglycerol => Glycerophosphoglycoglycerolipid. Phosphatidylglycerol + alpha-Kojibiosyldiacylglycerol <=> 1,2-Diacyl-sn-glycerol + Glycerophosphoglycoglycerolipid (R10849, EC 2.7.8.20). Catalysed by lipoteichoic acid synthase: ltaS.
- Glycerone => Glycerone phosphate. Phosphoenolpyruvate + Glycerone <=> Pyruvate + Glycerone phosphate (R01012, EC 2.7.1.121). Catalysed by phosphoenolpyruvate---glycerone phosphotransferase subunit DhaK: dhaK (HMPREF0772_12538); phosphoenolpyruvate---glycerone phosphotransferase subunit DhaL: dhaL (HMPREF0772_12537); phosphoenolpyruvate---glycerone phosphotransferase subunit DhaM: HMPREF0772_12536.
- D-Glyceraldehyde <=> D-Glycerate. D-Glyceraldehyde + NAD+ + H2O <=> D-Glycerate + NADH + H+ (R01752, EC 1.2.1.3). Catalysed by aldehyde dehydrogenase (NAD+): HMPREF0772_10331, HMPREF0772_11068.
- D-Glycerate => 2-Phospho-D-glycerate. D-Glycerate + ATP <=> 2-Phospho-D-glycerate + ADP (R08572, EC 2.7.1.165). Catalysed by glycerate 2-kinase: HMPREF0772_10756, HMPREF0772_12441.
- Acyl-[acyl-carrier protein] => Acyl phosphate. Acyl-[acyl-carrier protein] + Orthophosphate <=> Acyl phosphate + Acyl-carrier protein (R12240, EC 2.3.1.274). Catalysed by phosphate acyltransferase: plsX (HMPREF0772_12003).
